Oscillatoria-nigro-viridis (paromita98/RECONSTRUCTION-OF-GENOME-SCALE-METABOLIC-MODEL): PWY-8184
Organism: an organism or community that the file does not name
3 reactions and 1 gene.

- 2-Oxoglutarate + L-Leucine <-> L-Glutamate + 4MOP in the cytosol. L-Leucine:2-oxoglutarate aminotransferase (EC 2.6.1.42), encoded by NC_019729_1_4622388_4621483.
- 2-Oxoglutarate + L-Valine <-> L-Glutamate + 3-Methyl-2-oxobutanoate in the cytosol. L-Valine:2-oxoglutarate aminotransferase (EC 2.6.1.42), encoded by NC_019729_1_4622388_4621483.
- 2-Oxoglutarate + L-Isoleucine <-> L-Glutamate + 3MOP in the cytosol. L-Isoleucine:2-oxoglutarate aminotransferase (EC 2.6.1.42), encoded by NC_019729_1_4622388_4621483.